One subsystem of AGORA2 Campylobacter jejuni subsp jejuni 1997 11, a genome-scale metabolic model of Campylobacter jejuni subsp jejuni 1997 11, version 2.01: 14 reactions and 13 genes.

1. 2-(Acetamidomethylene)succinate amidohydrolase (deaminating,decarboxylating)
   2-(Acetamidomethylene)succinate + 2 Water + proton -> Acetate + Carbon dioxide + Ammonium + Succinic semialdehyde  (cytosol)
   Genes: CJE23_RS04770

2. Erythrose 4-phosphate dehydrogenase, EC 1.2.1.72
   D-Erythrose 4-phosphate + Water + Nicotinamide adenine dinucleotide <-> 4-Phospho-D-erythronate + 2 proton + Nicotinamide adenine dinucleotide - reduced  (cytosol)
   Genes: CJE23_RS06910

3. Erythronate 4-phosphate (4per) dehydrogenase, EC 1.1.1.290
   4-Phospho-D-erythronate + Nicotinamide adenine dinucleotide <-> proton + Nicotinamide adenine dinucleotide - reduced + 2-Oxo-3-hydroxy-4-phosphobutanoate  (cytosol)
   Genes: 889225.3.1418_4.peg

4. O-Phospho-4-hydroxy-L-threonine:2-oxoglutarate aminotransferase, EC 2.6.1.52
   L-glutamate + 2-Oxo-3-hydroxy-4-phosphobutanoate <-> 2-Oxoglutarate + O-Phospho-4-hydroxy-L-threonine  (cytosol)
   Genes: 889225.3.757.peg

5. 4-Hydroxy-L-threonine synthase, EC 4.2.3.1
   Water + O-Phospho-4-hydroxy-L-threonine -> 4-Hydroxy-L-threonine + hydrogenphosphate  (cytosol)
   Genes: CJE23_RS03015 or WP_002852451.1

6. NAD-dependent threonine 4-phosphate dehydrogenase, EC 1.1.1.262
   Nicotinamide adenine dinucleotide + O-Phospho-4-hydroxy-L-threonine <-> 2-Amino-3-oxo-4-phosphonooxybutyrate + proton + Nicotinamide adenine dinucleotide - reduced  (cytosol)
   Genes: 889225.3.71_6.peg

7. 4-hydroxythreonine-4-phosphate dehydrogenase, EC 1.1.1.262
   2-Amino-3-oxo-4-phosphonooxybutyrate + proton -> 3-Amino-2-oxopropyl phosphate + Carbon dioxide  (cytosol)
   Genes: CJE23_RS07920 or WP_002855914.1

8. pyridoxine 5-phosphate synthase, EC 2.6.99.2
   3-Amino-2-oxopropyl phosphate + 1-deoxy-D-xylulose 5-phosphate -> 2 Water + proton + Pyridoxine 5-phosphate + hydrogenphosphate  (cytosol)
   Genes: 889225.3.72.peg

9. pyridoxine 5-phosphate oxidase (anaerboic, EC 1.4.3.5
   Nicotinamide adenine dinucleotide + Pyridoxine 5-phosphate -> proton + Nicotinamide adenine dinucleotide - reduced + Pyridoxal 5-phosphate  (cytosol)

10. 4-(phosphonooxy)threonine:NAD oxidoreductase
   Nicotinamide adenine dinucleotide + O-Phospho-4-hydroxy-L-threonine <-> 3-Amino-2-oxopropyl phosphate + Carbon dioxide + Nicotinamide adenine dinucleotide - reduced  (cytosol)
   Genes: CJE23_RS07920 or WP_002855914.1

11. Pyridoxamine Kinase, EC 2.7.1.35
   ATP + Pyridoxamine -> ADP + proton + Pyridoxamine 5-phosphate  (cytosol)
   Genes: CJE23_RS02535 or WP_002857455.1

12. Pyridoxamine 5-Phosphate Oxidase, EC 1.4.3.5
   Water + O2 + Pyridoxamine 5-phosphate -> Hydrogen peroxide + Ammonium + Pyridoxal 5-phosphate  (cytosol)
   Genes: WP_002855257.1

13. Pyridoxal Kinase, EC 2.7.1.35
   ATP + Pyridoxal -> ADP + proton + Pyridoxal 5-phosphate  (cytosol)
   Genes: CJE23_RS02535 or WP_002857455.1

14. Pyridoxine Kinase, EC 2.7.1.35
   ATP + Pyridoxine -> ADP + proton + Pyridoxine 5-phosphate  (cytosol)
   Genes: WP_002857455.1 or CJE23_RS02535

Subsystem: Vitamin B6 metabolism